One subsystem of SRR9206036.asm1 (Gibbons-Lab/2021_microbiome_course_data), a genome-scale metabolic model of an organism or community that the file does not name: 5 reactions and 2 genes.
The model file names no subsystems; reactions are grouped by the subsystem or pathway that their identifiers have in BiGG, VMH, KEGG or MetaCyc, so a group may be only a fragment of its pathway.

- DAMP + DATP <=> 2 DADP in the cytosol. Adenylate kinase (d form), encoded by k141_9_205.
- H2O + 3'-Phosphoadenylyl sulfate => Adenosine 5'-phosphosulfate + Phosphate in the cytosol. 3'-Phospho-5'-adenylyl sulfate 3'-phosphohydrolase (EC 3.1.3.7), encoded by k141_8_34.
- CMP + CTP <=> 2 CDP in the cytosol. Adenylate kinase, encoded by k141_9_205.
- CTP + DCMP <=> CDP + DCDP in the cytosol. Adenylate kinase, encoded by k141_9_205.
- ATP + H+ + Sulfate => Adenosine 5'-phosphosulfate + Diphosphate in the cytosol. Sulfate adenylyltransferase (EC 2.7.7.4), no gene assigned.

Subsystem: Nucleotides